One subsystem of NL_bin_36_pep (JianfengLiu1/Biohydrogen_GEMs_iMeta), a genome-scale metabolic model of an organism or community that the file does not name: 4 reactions and 4 genes.
The model file names no subsystems; reactions are grouped by the subsystem or pathway that their identifiers have in BiGG, VMH, KEGG or MetaCyc, so a group may be only a fragment of its pathway.

1. Citrate synthase, EC 2.3.3.1, 2.3.3.16, 2.3.3.3
   Acetyl-CoA + H2O + Oxaloacetate => Citrate + Coenzyme A + H+  (cytosol)
   Genes: NL_bin_36_GM001190

2. Aconitate hydratase, EC 4.2.1.3
   Citrate <=> Isocitrate  (cytosol)

3. Isocitrate dehydrogenase (NADP), EC 1.1.1.42
   Isocitrate + Nicotinamide adenine dinucleotide phosphate <=> 2-Oxoglutarate + CO2 + Nicotinamide adenine dinucleotide phosphate - reduced  (cytosol)
   Genes: NL_bin_36_GM000407

4. Fumarase, EC 4.2.1.2
   Fumarate + H2O <=> L-Malate  (cytosol)
   Genes: NL_bin_36_GM001078 and NL_bin_36_GM001079

Genes: NL_bin_36_GM001190, NL_bin_36_GM001078, NL_bin_36_GM001079, NL_bin_36_GM000407

Subsystem: Citric Acid Cycle